One subsystem of EMBL GEMs Brevibacillus brevis NBRC 100599 NBRC 100599 47, a genome-scale metabolic model of Brevibacillus brevis NBRC 100599 NBRC 100599 47: 4 reactions.
The model file names no subsystems; reactions are grouped by the subsystem or pathway that their identifiers have in BiGG, VMH, KEGG or MetaCyc, so a group may be only a fragment of its pathway.

1. Galactosyltransferase LPS O antigen biosynthesis
   Undecaprenyl phosphate + UDPgalactose => UMP + Undecaprenyl-diphosphate-galactose  (cytosol)

2. Rhamnosyl transferase LPS O antigen biosynthesis
   DTDP-L-rhamnose + Undecaprenyl-diphosphate-galactose => DTDP + H+ + Undecaprenyl-diphosphate-galactose-rhamnose  (cytosol)

3. Mannosyl transferase LPS O antigen biosynthesis
   GDP-D-mannose + Undecaprenyl-diphosphate-galactose-rhamnose => GDP + H+ + Undecaprenyl-diphosphate-galactose-rhamnose-mannose  (cytosol)

4. Abequosyl transferase LPS O antigen biosynthesis
   Undecaprenyl-diphosphate-galactose-rhamnose-mannose + CDP-abequose => CDP + H+ + Undecaprenyl diphosphate galactose-rhamnose-mannose-abequose  (cytosol)

Subsystem: Lipopolysaccharide Biosynthesis / Recycling